Drug metabolism in Homo sapiens (part 5 of 7)
Subsystem of recon3d_qflux_pre190612 (kemplab/FBA-pipeline), a genome-scale metabolic model of Homo sapiens. It holds 573 reactions and 55 genes.

- H2O + simvastatin lactone form => H+ + simvastatin dihydroxy acid form in the cytosol. conversion of simvastatin pro-drug to active form (EC 3.1.1.2), encoded by PON3. the pro-durg undrgoes hydrolysis to release the hydroxy acid form, which is the most potent inhibitor of HMG-CoA reductase enzyme. Dogs are most comparable to humans for metabolism of xenobiotics, where, the acid form is then released into plasma after extensive metabolism.
- H2O [cytosol] + ATP [cytosol] + simvastatin dihydroxy acid form [cytosol] => H+ [cytosol] + ADP [cytosol] + Orthophosphate [cytosol] + simvastatin dihydroxy acid form [extracellular space]. efflux of simvastatin dihydroxy acid form into bile, encoded by ABCB1. PMID 15497697. Canalicular excretion of biliary constituents is the rate-limiting step of bile formation since biliary constituents are excreted against high concentration gradients into bile. ABC transporters on the canalicular membrane (facing bile) export drugs into the bile. Overlapping substrate specificities between the uptake transporters (OATP family) ; efflux transporters (MRP family) make the vectorial transport of organic anions highly efficient. Similar transport systems also are present in the intestine, renal tubules, ; endothelial cells of the brain capillaries. Further, ABCB1 has been shown t
- simvastatin dihydroxy acid form [cytosol] <=> simvastatin dihydroxy acid form [extracellular space]. efflux of simvastatin dihydroxy acid form into hepatic vein, no gene assigned. dogs are most comparable to humans for xenobiotic metabolism. In dogs, 7% of simvastatin ; 20% of simvastatin acid reached systemic circulation unchanged.
- ATP + simvastatin dihydroxy acid form => AMP + Diphosphate + simvastatin lactone form in the cytosol. conversion of open acid form to lactone form of simvastatin, no gene assigned. The glucuronidation pathway has been confirmed in human hepatocytes for hydroxy acid forms of simvastatin, atorvastatin & cerivastatin.
- simvastatin lactone form [cytosol] <=> simvastatin lactone form [endoplasmic reticulum]. SMVitr, no gene assigned.
- Oxygen + H+ + NADPH + simvastatin lactone form => H2O + NADP+ + 3',5'-dihydrodiol-simvastatin-lactone form in the endoplasmic reticulum. formation of 3,5-dihydrodoil simvastatin (EC 1.14.13.-, 1.14.14.1), encoded by (CYP2C8) or (CYP2D6) or (CYP3A4) or (CYP3A5). The 3,5-dihydrodiol Simvastatin, an inactive metabolite, has not been reported previously. This metabolite also has been identified upon incubation of Simvastatin with rat liver microsomal preparations (unpublished results). One water molecule added to substrate side for element balance.
- 3',5'-dihydrodiol-simvastatin-lactone form [endoplasmic reticulum] <=> 3',5'-dihydrodiol-simvastatin-lactone form [cytosol]. 35DSMVitr, no gene assigned.
- H2O [cytosol] + ATP [cytosol] + 3',5'-dihydrodiol-simvastatin-lactone form [cytosol] => H+ [cytosol] + ADP [cytosol] + Orthophosphate [cytosol] + 3',5'-dihydrodiol-simvastatin-lactone form [extracellular space]. efflux of 3,5-dihydrodiol-simvastatin-lactone form into bile, no gene assigned. PMID 15497697. Canalicular excretion of biliary constituents is the rate-limiting step of bile formation since biliary constituents are excreted against high concentration gradients into bile. ABC transporters on the canalicular membrane (facing bile) export drugs into the bile. Overlapping substrate specificities between the uptake transporters (OATP family) ; efflux transporters (MRP family) make the vectorial transport of organic anions highly efficient. Similar transport systems also are present in the intestine, renal tubules, ; endothelial cells of the brain capillaries. Further, ABCB1 has been shown t
- Oxygen + H+ + NADPH + simvastatin lactone form => H2O + NADP+ + 6'-beta-hydroxy simvastatin lactone in the endoplasmic reticulum. oxidation of simvastatin to 6-beta-hydroxy simvastatin (EC 1.14.13.-, 1.14.14.1), encoded by (CYP2C8) or (CYP2D6) or (CYP3A4) or (CYP3A5). PMID 9321523, 15998357, 9217719, 20962060. CYP3A4 exhibited higher affinity (> 3 fold) for Simvastatin than CYP3A5 (PMID: 9321523). Both the lactone ; acid forms of simvastatin ; its close structural analogue lovastatin markedly inhibited CYP2C8 activity (PMID: 15998357). CYP2D6 gene product may also metabolize simvastatin (PMID: 9217719). Additionally, bacterial CYP102A1 has been shown to produce human simvastatin ; lovastatin metabolites like 6beta-hydroxy ; 6-exomethylene metabolites (PMID: 20962060).
- 6'-beta-hydroxy simvastatin lactone => 3'-hydroxy-simvastatin-lactone form in the endoplasmic reticulum. acid catalyzed rearrangement of 6-beta-hydroxy-simvastatin to 3-hydroxy simvastatin (EC 1.14.13.-, 1.14.14.1), encoded by (CYP2C8) or (CYP2D6) or (CYP3A4) or (CYP3A5). PMID 9321523, 15998357, 9217719, 20962060. CYP3A4 exhibited higher affinity (> 3 fold) for Simvastatin than CYP3A5 (PMID: 9321523). Both the lactone ; acid forms of simvastatin ; its close structural analogue lovastatin markedly inhibited CYP2C8 activity (PMID: 15998357). CYP2D6 gene product may also metabolize simvastatin (PMID: 9217719). Additionally, bacterial CYP102A1 has been shown to produce human simvastatin ; lovastatin metabolites like 6beta-hydroxy ; 6-exomethylene metabolites (PMID: 20962060).
- 3'-hydroxy-simvastatin-lactone form [endoplasmic reticulum] <=> 3'-hydroxy-simvastatin-lactone form [cytosol]. 3HSMVitr, no gene assigned.
- H2O + 3'-hydroxy-simvastatin-lactone form => H+ + 3'-hydroxy-simvastatin-acid form in the cytosol. conversion of 3-hydroxy simvastatin lactone to acid form (EC 3.1.1.2), encoded by PON3. this acid form of simvastatin has no inhibitory action on HMG-CoA reductase, but found in biliary secretion.
- H2O [cytosol] + ATP [cytosol] + 3'-hydroxy-simvastatin-acid form [cytosol] => H+ [cytosol] + ADP [cytosol] + Orthophosphate [cytosol] + 3'-hydroxy-simvastatin-acid form [extracellular space]. efflux of 3-hydroxy-simvastatin-acid form into bile, no gene assigned. PMID 15497697. Canalicular excretion of biliary constituents is the rate-limiting step of bile formation since biliary constituents are excreted against high concentration gradients into bile. ABC transporters on the canalicular membrane (facing bile) export drugs into the bile. Overlapping substrate specificities between the uptake transporters (OATP family) ; efflux transporters (MRP family) make the vectorial transport of organic anions highly efficient. Similar transport systems also are present in the intestine, renal tubules, ; endothelial cells of the brain capillaries. Further, ABCB1 has been shown t
- 6'-beta-hydroxy simvastatin lactone [endoplasmic reticulum] <=> 6'-beta-hydroxy simvastatin lactone [cytosol]. 6HSMVitr, no gene assigned.
- H2O + 6'-beta-hydroxy simvastatin lactone => H+ + 6'-beta-hydroxy simvastatin acid in the cytosol. conversion of 6-beta-hydroxy simvastatin lactone to acid form (EC 3.1.1.2), encoded by PON3. biliary excretion of the acid forms of the simvastatin metabolites were observed. 6-beta-hydroxy simvastatin acid inhibits HMG-CoA reductase (50% inhibitory action of simvastatin dihydroxy form).
- H2O [cytosol] + ATP [cytosol] + 6'-beta-hydroxy simvastatin acid [cytosol] => H+ [cytosol] + ADP [cytosol] + Orthophosphate [cytosol] + 6'-beta-hydroxy simvastatin acid [extracellular space]. efflux of 6-beta-hydroxy simvastatin acid into bile, no gene assigned. PMID 15497697. Canalicular excretion of biliary constituents is the rate-limiting step of bile formation since biliary constituents are excreted against high concentration gradients into bile. ABC transporters on the canalicular membrane (facing bile) export drugs into the bile. Overlapping substrate specificities between the uptake transporters (OATP family) ; efflux transporters (MRP family) make the vectorial transport of organic anions highly efficient. Similar transport systems also are present in the intestine, renal tubules, ; endothelial cells of the brain capillaries. Further, ABCB1 has been shown t
- Oxygen + H+ + NADPH + simvastatin lactone form => 2 H2O + NADP+ + 6'-exomethylene-simvastatin-lactone form in the endoplasmic reticulum. oxidation of simvastatin to 6-exomethylene lactone form (EC 1.14.13.-, 1.14.14.1), encoded by (CYP2C8) or (CYP2D6) or (CYP3A4) or (CYP3A5). PMID 9321523, 15998357, 9217719, 20962060. CYP3A4 exhibited higher affinity (> 3 fold) for Simvastatin than CYP3A5 (PMID: 9321523). Both the lactone ; acid forms of simvastatin ; its close structural analogue lovastatin markedly inhibited CYP2C8 activity (PMID: 15998357). CYP2D6 gene product may also metabolize simvastatin (PMID: 9217719). Additionally, bacterial CYP102A1 has been shown to produce human simvastatin ; lovastatin metabolites like 6beta-hydroxy ; 6-exomethylene metabolites (PMID: 20962060). One water molecule added to product side for element balance.
- 2 Oxygen + NADPH + 6'-exomethylene-simvastatin-lactone form => NADP+ + Hydrogen Peroxide + 6'-beta-carboxy-simvastatin-lactone form in the endoplasmic reticulum. oxidation of 6-exomethylene simvastatin to 6-beta-hydroxy carboxy simvastatin lactone form (EC 1.14.13.-, 1.14.14.1), encoded by (CYP2C8) or (CYP2D6) or (CYP3A4) or (CYP3A5). PMID 9321523, 15998357, 9217719, 20962060. CYP3A4 exhibited higher affinity (> 3 fold) for Simvastatin than CYP3A5 (PMID: 9321523). Both the lactone ; acid forms of simvastatin ; its close structural analogue lovastatin markedly inhibited CYP2C8 activity (PMID: 15998357). CYP2D6 gene product may also metabolize simvastatin (PMID: 9217719). Additionally, bacterial CYP102A1 has been shown to produce human simvastatin ; lovastatin metabolites like 6beta-hydroxy ; 6-exomethylene metabolites (PMID: 20962060). One oxygen to substrate, ; h2o2 & proton added to product sdie for element & charge balance.
- 6'-beta-carboxy-simvastatin-lactone form [cytosol] <=> 6'-beta-carboxy-simvastatin-lactone form [endoplasmic reticulum]. 6CSMVitr, no gene assigned.
- H2O + Oxygen + H+ + NADPH + 6'-exomethylene-simvastatin-lactone form => NADP+ + Hydrogen Peroxide + 6'-beta-hydroxy-methyl-simvastatin-lactone form in the endoplasmic reticulum. oxidation of 6-exomethylene simvastatin to 6-beta-hydroxy methyl simvastatin (EC 1.14.13.-, 1.14.14.1), encoded by (CYP2C8) or (CYP2D6) or (CYP3A4) or (CYP3A5). PMID 9321523, 15998357, 9217719, 20962060. CYP3A4 exhibited higher affinity (> 3 fold) for Simvastatin than CYP3A5 (PMID: 9321523). Both the lactone ; acid forms of simvastatin ; its close structural analogue lovastatin markedly inhibited CYP2C8 activity (PMID: 15998357). CYP2D6 gene product may also metabolize simvastatin (PMID: 9217719). Additionally, bacterial CYP102A1 has been shown to produce human simvastatin ; lovastatin metabolites like 6beta-hydroxy ; 6-exomethylene metabolites (PMID: 20962060). Water molecule to substrate side & h2o2 to product side added for element balance.
- 6'-beta-hydroxy-methyl-simvastatin-lactone form [cytosol] <=> 6'-beta-hydroxy-methyl-simvastatin-lactone form [endoplasmic reticulum]. 6HMSMVitr, no gene assigned.
- simvastatin dihydroxy acid form [cytosol] <=> simvastatin dihydroxy acid form [endoplasmic reticulum]. SMVACIDitr, no gene assigned.
- Uridine-5'-Diphosphate-Glucuronate + simvastatin dihydroxy acid form => Uridine Diphosphate + simvastatin-acyl-glucuronide in the endoplasmic reticulum. glucuronidation of the open acid form of simvastatin (EC 2.4.1.17), encoded by (UGT1A1) or (UGT1A3). The glucuronidation pathway has been confirmed in human hepatocytes for hydroxy acid forms of simvastatin, atorvastatin & cerivastatin.
- H2O + simvastatin-acyl-glucuronide => H+ + D-Glucuronate + simvastatin dihydroxy acid form in the endoplasmic reticulum. beta-glucuronidation of simvastatin-acyl-glucuronide to simvastatin dihydroxy acid form (EC 3.2.1.31), encoded by GUSB. The glucuronidation pathway has been confirmed in human hepatocytes for hydroxy acid forms of simvastatin, atorvastatin & cerivastatin. One proton added to product side for element ; charge balance.
- simvastatin-acyl-glucuronide => D-Glucuronate + simvastatin lactone form in the endoplasmic reticulum. spontaneous conversion of glucuronide to lactone form of simvastatin, no gene assigned. non-enzymatic transformtation. The glucuronidation pathway has been confirmed in human hepatocytes for hydroxy acid forms of simvastatin, atorvastatin & cerivastatin.
- H2O [cytosol] + ATP [cytosol] + rosuvastatin [cytosol] => H+ [cytosol] + ADP [cytosol] + Orthophosphate [cytosol] + rosuvastatin [extracellular space]. efflux of rosuvastatin by BCRP from the enterocytes into lumen, encoded by ABCG2. Rosuvastatin is a BCRP substrate.
- rosuvastatin [cytosol] <=> rosuvastatin [extracellular space]. exit of rosuvastatin into hepatic vein, no gene assigned. after oral administration, 90% recovered in feces unchanged ; 10% in urine. Elimination of rosuvastatin appears to be primarily via the liver; nonrenal, assumed hepatic clearance represents >70% of total plasma clearance. Nonetheless, the HPLC metabolite profiles in excreta in this trial indicated that most of the rosuvastatin dose was excreted unchanged, suggesting that metabolism is a minor route of clearance. This agrees with the results of in vitro studies indicating that rosuvastatin is not metabolized by human hepatic microsomes ; is only slowly metabolized by human hepatocytes.
- rosuvastatin [cytosol] <=> rosuvastatin [endoplasmic reticulum]. RSVitr, no gene assigned.
- 2 Uridine-5'-Diphosphate-Glucuronate + rosuvastatin => 2 Uridine Diphosphate + rosuvastatin-glucuronide in the endoplasmic reticulum. glucuronidation of rosuvastatin in hepatocytes, no gene assigned. Metabolites of rosuvastatin were, however, present in the circulation in this trial, ; 2 metabolites of rosuvastatin were identified in excreta: rosuvastatin-5S-lactone ; N-desmethyl rosuvastatin. The pharmacokinetic variables of rosuvastatin-5S-lactonean inactive metabolite of rosuvastatinhave been assessed in previous trials of rosuvastatin. Glucuronidation is an important intermediate step in formation of lactone forms of the statins.
- rosuvastatin-glucuronide => 2 D-Glucuronate + rosuvastatin-5S-lactone in the endoplasmic reticulum. spontaneous conversion to rosuvastatin-5S-lactone in hepatocytes, no gene assigned. Metabolites of rosuvastatin were, however, present in the circulation in this trial, ; 2 metabolites of rosuvastatin were identified in excreta: rosuvastatin-5S-lactone ; N-desmethyl rosuvastatin. The pharmacokinetic variables of rosuvastatin-5S-lactonean inactive metabolite of rosuvastatinhave been assessed in previous trials of rosuvastatin. Glucuronidation is an important intermediate step in formation of lactone forms of the statins.
- rosuvastatin-5S-lactone [cytosol] <=> rosuvastatin-5S-lactone [endoplasmic reticulum]. RSVLACitr, no gene assigned.
- 2 H2O + rosuvastatin-glucuronide => 2 H+ + 2 D-Glucuronate + rosuvastatin in the endoplasmic reticulum. beta-glucuronidase of rosuvastatin-glucuronide in hepatocytes, no gene assigned. Metabolites of rosuvastatin were, however, present in the circulation in this trial, ; 2 metabolites of rosuvastatin were identified in excreta: rosuvastatin-5S-lactone ; N-desmethyl rosuvastatin. The pharmacokinetic variables of rosuvastatin-5S-lactonean inactive metabolite of rosuvastatinhave been assessed in previous trials of rosuvastatin. Glucuronidation is an important intermediate step in formation of lactone forms of the statins. 2 protons added to product side for element & charge balance.
- pravastatin => 3-alpha-iso-pravastatin in the cytosol. isomerization of pravastatin to 3-alpha-iso-pravastatin in hepatocytes, no gene assigned. 70% of the radioactivity in pooled human urine samples was attributed to the parent drug (Singhvi et al., 1990). 3alpha-Iso-pravastatin ; 6-epi-pravastatin had the highest concentrations of all metabolites in urine (Everett et al., 1991). Non-CYP-dependent pathways for formation of the major pravastatin metabolite 3alpha-iso-pravastatin have been described.
- pravastatin => 6-epipravastatin in the cytosol. isomerization of pravastatin to 6-epi-pravastatin in hepatocytes, no gene assigned. 70% of the radioactivity in pooled human urine samples was attributed to the parent drug (Singhvi et al., 1990). 3alpha-Iso-pravastatin ; 6-epi-pravastatin had the highest concentrations of all metabolites in urine (Everett et al., 1991). Non-CYP-dependent pathways for formation of the major pravastatin metabolite 3alpha-iso-pravastatin have been described.
- H2O [cytosol] + ATP [cytosol] + pravastatin [cytosol] => H+ [cytosol] + ADP [cytosol] + Orthophosphate [cytosol] + pravastatin [extracellular space]. pravastatin efflux into lumen for excretion into feces, encoded by (ABCC2) or (ABCG2). MRP2 is expressed in the apical (canalicular) membrane of hepatocytes, in the apical membrane of the proximal tubule of the kidney, ; in the apical membrane of enterocytes in the duodenum ; jejunum. MRP2 may thus reduce the gastrointestinal absorption ; facilitate the biliary ; renal excretion of its substrate drugs. MRP2. BCRP is also expressed in the small intestine, where it may reduce pravastatin absorption.
- H+ [extracellular space] + pravastatin [extracellular space] <=> H+ [cytosol] + pravastatin [cytosol]. uptake of pravastatin by enterocytes via proton coupled mechanism, no gene assigned. a fraction of the intact drug passes through the small intestine at the proximal region, probably via a proton soupled carrier mediated transport, identity of the transport protein remains unknown.
- pravastatin [cytosol] <=> pravastatin [extracellular space]. pravastatin exit into portal blood, no gene assigned. transporter not identified, based on physiological evidence
- pravastatin [cytosol] <=> pravastatin [endoplasmic reticulum]. PVSitr, no gene assigned.
- 2 Oxygen + H+ + 2 NADPH + pravastatin => 2 H2O + 2 NADP+ + 3'-alpha,5'beta-dihydroxy-pravastatin / 3'-alpha5'beta6'beta-trihydroxy pravastatin in the endoplasmic reticulum. conversion of pravastatin to 3-alpha-5-beta-dihydroxy pravastatin in entercoytes (EC 1.14.13.-), encoded by CYP3A4. CYP3A4 is involved in formation of hydroxy metabolites. Pravastatin yielded 12 different metabolites in urine, when administered orally. One proton added to the product side for element ; charge balancing.
- Oxygen + H+ + NADPH + pravastatin => H2O + NADP+ + 3'-S-hydroxy-pravastatin in the endoplasmic reticulum. oxidation of pravastatin to 3-hydroxy pravastatin in hepatocytes (EC 1.14.13.30), encoded by (CYP3A4) or (CYP4F3) or (CYP4F2). CYP3A4 is involved in formation of hydroxy metabolites. Pravastatin yielded 12 different metabolites in urine, when administered orally. Alternatively, omega oxidation of pravastatin yields the same product.
- Uridine-5'-Diphosphate-Glucuronate + pravastatin => H+ + Uridine Diphosphate + pravastatin glucuronide in the endoplasmic reticulum. glucuronidation of pravastatin in hepatocytes, no gene assigned. PMID 11950779. glucuronidation has been described for simvastatin, atorvastatin & cerivastatin (PMID: 11950779). However, glucuronidated derivative of pravastatin has been detected in urine ; possible pathway proposed. One proton added to the product side for element ; charge balancing.
- pravastatin glucuronide [endoplasmic reticulum] <=> pravastatin glucuronide [cytosol]. PVSGLUCitr, no gene assigned.
- H2O [cytosol] + ATP [cytosol] + pravastatin glucuronide [cytosol] => H+ [cytosol] + ADP [cytosol] + Orthophosphate [cytosol] + pravastatin glucuronide [extracellular space]. efflux of pravastatin glucuronide into bile, encoded by (ABCC2) or (ABCB11) or (ABCG2). in contrast to the transporters for exit into hepatic vein not being identified, biliary transporters has been characterized. MRP2, BCRP & BSEP are involved in pravastatin & its metabolites transport into bile.
- pravastatin glucuronide [cytosol] <=> pravastatin glucuronide [extracellular space]. exit of pravastatin glucuronide into hepatic vein, no gene assigned. 12 different pravastatin metabolites has been detected in urine in case of humans, after oral administration of pravastatin. However, for this statin, both urine ; biliary excretion exists. Additionally, pravastatin undergoes extensive enterohepatic circulation, when exit is through biliary route.
- 2 Oxygen + 2 H+ + 2 NADPH + pravastatin => 2 NADP+ + Hydrogen Peroxide + triol metabolite of pravastatin in the endoplasmic reticulum. formation of triol metabolite of pravastatin in hepatocytes (EC 1.14.13.-), encoded by CYP3A4. CYP3A4 is involved in formation of hydroxy metabolites. Pravastatin yielded 12 different metabolites in urine, when administered orally. H2o2 added to product side for element balancing.
- Oxygen + H+ + NADPH + triol metabolite of pravastatin => 2 H2O + NADP+ + 3-keto-5,6,-dihydroxy-pravastatin in the endoplasmic reticulum. oxidation of triol metabolite to 3-keto-5,6,-dihydroxy-pravastatin in hepatocytes (EC 1.14.13.-), encoded by CYP3A4. CYP3A4 is involved in formation of hydroxy metabolites. Pravastatin yielded 12 different metabolites in urine, when administered orally. Two water molecules added to product side for element balancing.
- 3-keto-5,6,-dihydroxy-pravastatin [endoplasmic reticulum] <=> 3-keto-5,6,-dihydroxy-pravastatin [cytosol]. 56DHPVSitr, no gene assigned.
- H2O [cytosol] + ATP [cytosol] + 3-keto-5,6,-dihydroxy-pravastatin [cytosol] => H+ [cytosol] + ADP [cytosol] + Orthophosphate [cytosol] + 3-keto-5,6,-dihydroxy-pravastatin [extracellular space]. efflux of 3-keto-5,6,-dihydroxy-pravastatin into bile, encoded by (ABCC2) or (ABCB11) or (ABCG2). in contrast to the transporters for exit into hepatic vein not being identified, biliary transporters has been characterized. MRP2, BCRP & BSEP are involved in pravastatin & its metabolites transport into bile.
- 3-keto-5,6,-dihydroxy-pravastatin [cytosol] <=> 3-keto-5,6,-dihydroxy-pravastatin [extracellular space]. exit of 3-keto-5,6,-dihydroxy-pravastatin into hepatic vein, no gene assigned. 12 different pravastatin metabolites has been detected in urine in case of humans, after oral administration of pravastatin. However, for this statin, both urine ; biliary excretion exists. Additionally, pravastatin undergoes extensive enterohepatic circulation, when exit is through biliary route.
- triol metabolite of pravastatin [endoplasmic reticulum] <=> triol metabolite of pravastatin [cytosol]. TRIPVSitr, no gene assigned.
- H2O [cytosol] + ATP [cytosol] + triol metabolite of pravastatin [cytosol] => H+ [cytosol] + ADP [cytosol] + Orthophosphate [cytosol] + triol metabolite of pravastatin [extracellular space]. efflux of triol metabolite of pravastatin into bile, encoded by (ABCC2) or (ABCB11) or (ABCG2). in contrast to the transporters for exit into hepatic vein not being identified, biliary transporters has been characterized. MRP2, BCRP & BSEP are involved in pravastatin & its metabolites transport into bile.
- triol metabolite of pravastatin [cytosol] <=> triol metabolite of pravastatin [extracellular space]. exit of triol metabolite of pravastatin into hepatic vein, no gene assigned. 12 different pravastatin metabolites has been detected in urine in case of humans, after oral administration of pravastatin. However, for this statin, both urine ; biliary excretion exists. Additionally, pravastatin undergoes extensive enterohepatic circulation, when exit is through biliary route.
- H2O [cytosol] + ATP [cytosol] + pitavastatin [cytosol] => H+ [cytosol] + ADP [cytosol] + Orthophosphate [cytosol] + pitavastatin [extracellular space]. efflux of pitavastatin by BCRP from the enterocytes into lumen, encoded by ABCG2. Pitavastatin is a BCRP substrate.
- pitavastatin [cytosol] <=> pitavastatin [extracellular space]. efflux of pitavastatin from enterocytes into portal blood, no gene assigned. Among clinically available statins, pravastatin ; rosuvastatin, have been categorized as hydrophilic statins; other statins are lipophilic. Pitavastatin is lipophilic, hence, diffusion reaction is added.
- pitavastatin [cytosol] <=> pitavastatin [endoplasmic reticulum]. PTVSTitr, no gene assigned.
- 2 Uridine-5'-Diphosphate-Glucuronate + pitavastatin => 2 Uridine Diphosphate + pitavastatin-glucuronide in the endoplasmic reticulum. glucuronidation of pitavastatin in hepatocytes (EC 2.4.1.17), encoded by (UGT1A6) or (UGT1A4) or (UGT1A1) or (UGT1A3) or (UGT2B7). The formation of acyl glucuronides is a major metabolic pathway for many compounds containing a carboxylic acid (Faed 1984). These acyl glucuronides can undergo hydrolysis ; are capable of reacting with protein nucleophiles to form covalent adducts (Ding et al. 1995). On the other h;, the characteristic migration of the acyl group, which occurs in ester-type glucuronides, was not observed in the metabolism of pitavastatin (Kojima et al. 1999a). These findings implied that the elimination of pitavastatin acyl glucuronides to its lactone form was rapid, indicating the covalent adducts might be n
- pitavastatin-glucuronide => 2 D-Glucuronate + pitavastatin-lactone in the endoplasmic reticulum. spontaneous conversion of glucuronide to lactone form of pitavastatin in hepatocytes, no gene assigned. The formation of acyl glucuronides is a major metabolic pathway for many compounds containing a carboxylic acid (Faed 1984). These acyl glucuronides can undergo hydrolysis ; are capable of reacting with protein nucleophiles to form covalent adducts (Ding et al. 1995). On the other h;, the characteristic migration of the acyl group, which occurs in ester-type glucuronides, was not observed in the metabolism of pitavastatin (Kojima et al. 1999a). These findings implied that the elimination of pitavastatin acyl glucuronides to its lactone form was rapid, indicating the covalent adducts might be n
- 2 H2O + pitavastatin-lactone => 2 H+ + pitavastatin in the endoplasmic reticulum. hydrolysis of latone to free acid form of pitavastatin in hepatocytes (EC 3.1.1.2), encoded by PON3. The formation of acyl glucuronides is a major metabolic pathway for many compounds containing a carboxylic acid (Faed 1984). These acyl glucuronides can undergo hydrolysis ; are capable of reacting with protein nucleophiles to form covalent adducts (Ding et al. 1995). On the other h;, the characteristic migration of the acyl group, which occurs in ester-type glucuronides, was not observed in the metabolism of pitavastatin (Kojima et al. 1999a). These findings implied that the elimination of pitavastatin acyl glucuronides to its lactone form was rapid, indicating the covalent adducts might be n
- 2 Oxygen + H+ + NADPH + pitavastatin => NADP+ + Hydrogen Peroxide + pitavastatin-M13 in the endoplasmic reticulum. oxidation of pitavastatin to pitavastatin-M13 in hepatocytes (EC 1.14.13.-, 1.14.14.1), encoded by (CYP2C8) or (CYP2C9). CYP3A4 catalysed the metabolism of pitavastatin lactone ; the formation of M-3 was predominant. CYP2D6 was also capable of catalysing the formation of M-13. One oxygen addition ; replacement of water with h2o2 was done for element balance.
- pitavastatin-M13 [endoplasmic reticulum] <=> pitavastatin-M13 [cytosol]. PTVSTM13itr, no gene assigned.
- pitavastatin-M13 [cytosol] <=> pitavastatin-M13 [extracellular space]. PTVSTM13te, no gene assigned.
- Oxygen + pitavastatin => 2 H2O + pitavastatin-M3 in the endoplasmic reticulum. oxidation of pitavastatin to pitavastatin-M3 in hepatocytes (EC 1.14.13.-), encoded by CYP3A4. CYP3A4 catalysed the metabolism of pitavastatin lactone ; the formation of M-3 was predominant. CYP2D6 was also capable of catalysing the formation of M-13. One more water molecule added to product side for element balance.
- pitavastatin-M3 [cytosol] <=> pitavastatin-M3 [endoplasmic reticulum]. PTVSTM3itr, no gene assigned.
- pitavastatin-lactone [endoplasmic reticulum] <=> pitavastatin-lactone [cytosol]. PTVSTLACitr, no gene assigned.
- pitavastatin-lactone [cytosol] <=> pitavastatin-lactone [extracellular space]. exit of pravastatin-lactone into hepatic vein, no gene assigned. Following a single oral dose of pitavastatin, a mean of 15% (parent compound ; metabolites) of the dose was excreted in the urine, ; a mean of 79% of the dose was excreted in the faeces. The lactone form of pitavastatin, which can be reversibly converted to the parent drug, is found as a major metabolite in plasma following oral administration in animals ; human (Fujino et al. 1999b, Kojima et al. 1999b). This suggests that pitavastatin ; pitavastatin lactone coexist at equilibrium in blood after administration of the drug.
- 2-Oxoglutarate [cytosol] + Sodium [extracellular space] + Torasemide [extracellular space] <=> Sodium [cytosol] + 2-Oxoglutarate [extracellular space] + Torasemide [cytosol]. uptake of torasemide into hepatocytes via OAT1, encoded by SLC22A6. OAT1 plays a major role in the renal secretion of preferentially hydrophilic organic anions such as endogenous metabolites, xenobiotics, ; drugs. Located on the basolateral side of the proximal tubule cells, it mediates the uptake of these compounds into the cells against a negative membrane potential ; in exchange for the Krebs cycle intermediate a-ketoglutarate. Consequently, it is held responsible for the nephrotoxicity of some substances like the endogenous uremic toxins, antiviral drugs, ; cephaloridines , as well as the mycotoxin ochratoxin A. Besides kidneys, OAT1 was also detected in o
- Torasemide [extracellular space] <=> Torasemide [cytosol]. uptake of torasemide into enterocytes via diffusion, no gene assigned. No specific intestinal transporter for Torasemide has been identified.
- Torasemide [cytosol] <=> Torasemide [endoplasmic reticulum]. TMDitr, no gene assigned.
- Oxygen + H+ + NADPH + Torasemide => H2O + NADP+ + Torasemide-M1 in the endoplasmic reticulum. tolyl methylhydroxylation of torasemide in hepatocytes (EC 1.14.13.-), encoded by CYP2C9. We demonstrate that CYP2C9 is solely responsible for torsemide tolyl methyihydroxylation in human liver microsomes. Torasemide undergoes extensive hepatic metabolism. Hydroxylation of the methyl group of the phenyl ring results in metabolite M1 which is further metabolised by oxidation to the carboxylic acid, metabolite M5. Renal excretion is the primary elimination pathway for the metabolite. In individuals with normal renal function, approximately 10% of the dose is excreted as M1 ; about 44% as M5, respectively. A parallel pathway to the formation of M1 is hydroxylation of the phenyl ring, 
- Oxygen + Torasemide-M1 => H2O + H+ + Torasemide-M5 in the endoplasmic reticulum. oxidation of torasemide-M1 to M5 in hepatocytes (EC 1.14.13.-), encoded by CYP2C9. We demonstrate that CYP2C9 is solely responsible for torsemide tolyl methyihydroxylation in human liver microsomes. Torasemide undergoes extensive hepatic metabolism. Hydroxylation of the methyl group of the phenyl ring results in metabolite M1 which is further metabolised by oxidation to the carboxylic acid, metabolite M5. Renal excretion is the primary elimination pathway for the metabolite. In individuals with normal renal function, approximately 10% of the dose is excreted as M1 ; about 44% as M5, respectively. A parallel pathway to the formation of M1 is hydroxylation of the phenyl ring, 
- Torasemide-M5 [cytosol] <=> Torasemide-M5 [endoplasmic reticulum]. TMDM5itr, no gene assigned.
- Torasemide-M1 [endoplasmic reticulum] <=> Torasemide-M1 [cytosol]. TMDM1itr, no gene assigned.
- Oxygen + H+ + NADPH + Torasemide => H2O + NADP+ + Torasemide-M3 in the endoplasmic reticulum. hydroxylation of torasemide to torasemide-M3 in hepatocytes, no gene assigned. We demonstrate that CYP2C9 is solely responsible for torsemide tolyl methyihydroxylation in human liver microsomes. Torasemide undergoes extensive hepatic metabolism. Hydroxylation of the methyl group of the phenyl ring results in metabolite M1 which is further metabolised by oxidation to the carboxylic acid, metabolite M5. Renal excretion is the primary elimination pathway for the metabolite. In individuals with normal renal function, approximately 10% of the dose is excreted as M1 ; about 44% as M5, respectively. A parallel pathway to the formation of M1 is hydroxylation of the phenyl ring, 
- Torasemide-M3 [cytosol] <=> Torasemide-M3 [endoplasmic reticulum]. TMDM3itr, no gene assigned.
- H2O [cytosol] + ATP [cytosol] + Losartan [cytosol] => H+ [cytosol] + ADP [cytosol] + Orthophosphate [cytosol] + Losartan [extracellular space]. efflux of losartan by P-gp from the enterocytes into lumen (EC 3.6.3.44), encoded by ABCB1. losartan is a P-gp substrate.
- Losartan [extracellular space] <=> Losartan [cytosol]. uptake of losartan via diffusion into enterocytes, no gene assigned. diffusion reaction has been assumed since no conclusive evidence of a specific transport protein exists. Pgp has been shown to act as an efflux transporter in CaCo2 cells for losartan alone but not for its active metabolite losartan-1374. No PEPT1-specific uptake of valsartan ; losartan was found in HeLa cells.
- Losartan [cytosol] <=> Losartan [endoplasmic reticulum]. LSTNitr, no gene assigned.
- Oxygen + Losartan => H2O + H+ + Losartan-E3174/ losartan-M6 in the endoplasmic reticulum. oxidation of losartan to active metabolite EXP3174 (M6) in hepatocytes (EC 1.14.13.-), encoded by (CYP2C9) or (CYP3A4). After oral administration, approximately 14% of a losartan dose is converted to E 3174. The E 3174 metabolite of losartan is 10- to 40-fold more potent that its parent compound ; most of the pharmacological activity of losartan relates to this metabolite. Five minor metabolites of losartan exist that exhibit much less activity than the parent compound. CYP2C9 acts at physiological concentration ,where as, CYP3A4 at supra-physiological concentration. One proton added to product side for element & charge balance.
- Uridine-5'-Diphosphate-Glucuronate + Losartan-E3174/ losartan-M6 => Uridine Diphosphate + Losartan-M4 (glucuronide derivative) in the endoplasmic reticulum. glucuronidation of losartan-M6 to losartan-M4 in hepatocytes, no gene assigned. Stearns et al compared the metabolism of losartan across different species. Human liver microsomes yieled 6 metabolites (i.e., M1, M2, M4, M5, M6, & M7). the amount of M7 was the highest. Alternatively, Alonen et al identified one more gluduronidated derivative, i.e., losartan-N1-glucuronide. Main glucuronidating enzymes detected in liver: UGT1A1, 1A3, 1A4, 1A7, 1A8, 1A9, 1A10, 2B7, & 2B17 (for N2-glucuronides).